One subsystem of Lactobacillus rhamnosus strain Lrh38 (Tjmoutinho/Lactobacillus), a genome-scale metabolic model of Lacticaseibacillus rhamnosus: 10 reactions and 9 genes.
The model file names no subsystems; reactions are grouped by the subsystem or pathway that their identifiers have in BiGG, VMH, KEGG or MetaCyc, so a group may be only a fragment of its pathway.

1. sn-Glycero-3-phosphocholine glycerophosphohydrolase, EC 3.1.4.2, 3.1.4.46
   H2O + Glycerophosphocholine → H+ + Glycerol-3-phosphate + Choline  (cytosol)
   Genes: 47715_._279_._peg_._146 or 47715_._279_._peg_._1548 or 47715_._279_._peg_._310

2. sn-Glycerol-3-phosphate:NADP+ 2-oxidoreductase, EC 1.1.1.94
   NADP + Glycerol-3-phosphate ⇌ NADPH + H+ + Glycerone-phosphate  (cytosol)
   Genes: 47715_._279_._peg_._1607 or 47715_._279_._peg_._1607

3. sn-Glycerol-3-phosphate:NAD+ 2-oxidoreductase, EC 1.1.1.8, 1.1.1.94
   NAD + Glycerol-3-phosphate ⇌ NADH + H+ + Glycerone-phosphate  (cytosol)
   Genes: 47715_._279_._peg_._1607 or 47715_._279_._peg_._1607

4. Acyl-CoA:glycerone-phosphate O-acyltransferase, EC 2.3.1.42
   Glycerone-phosphate + Acyl-CoA ⇌ CoA + Acylglycerone phosphate  (cytosol)
   Genes: 47715_._279_._peg_._954

5. sn-Glycerol-3-phosphate:(acceptor) 2-oxidoreductase, EC 1.1.5.3, 1.1.99.5
   FAD + H+ + Glycerol-3-phosphate ⇌ Glycerone-phosphate + FADH2  (cytosol)
   Genes: 47715_._279_._peg_._1817

6. sn-Glycero-3-phosphoethanolamine glycerophosphohydrolase, EC 3.1.4.2, 3.1.4.46
   H2O + Glycerophosphoethanolamine ⇌ H+ + Glycerol-3-phosphate + Aminoethanol  (cytosol)
   Genes: 47715_._279_._peg_._146 or 47715_._279_._peg_._1548 or 47715_._279_._peg_._310

7. CTP:sn-glycerol-3-phosphate cytidylyltransferase, EC 2.7.7.39
   CTP + Glycerol-3-phosphate → PPi + CDPglycerol  (cytosol)

8. ethanolamine ammonia-lyase (acetaldehyde-forming), EC 4.3.1.7
   Aminoethanol ⇌ NH3 + Acetaldehyde  (cytosol)
   Genes: 47715_._279_._peg_._1348

9. ATP:choline phosphotransferase, EC 2.7.1.32
   ATP + Choline ⇌ ADP + H+ + Phosphocholine  (cytosol)
   Genes: 47715_._279_._peg_._1145

10. CTP:ethanolamine-phosphate cytidylyltransferase, EC 2.7.7.14
   CTP + Phosphoethanolamine ⇌ PPi + CDPethanolamine  (cytosol)
   Genes: 47715_._279_._peg_._2179

Subsystem: Glycerophospholipid metabolism